One subsystem of 59750.5 (emmamglass/ProbioticsAndWomensHealth), a genome-scale metabolic model of Mycolicibacterium wolinskyi: 12 reactions and 162 genes.
The model file names no subsystems; reactions are grouped by the subsystem or pathway that their identifiers have in BiGG, VMH, KEGG or MetaCyc, so a group may be only a fragment of its pathway.
Gene identifiers with a prefix, such as bxe:Bxe_C0702, appear to be sequence matches in KEGG and can belong to other species.

1. Butanoyl-CoA:oxygen 2-oxidoreductase, EC 1.3.3.6, 1.3.8.1, 1.3.99.-
   Butyryl-CoA + FAD ⇌ Crotonyl-CoA + FADH2  (cytosol)
   Genes: bxe:Bxe_C0702 or sje:AAV35_002160 or rrs:RoseRS_2972 or sand:H3309_14440 or reh:H16_B0752 or rpa:RPA1710 or tfr:BR63_10740 or mgo:AFA91_28680 or mfj:MFLOJ_12320 or vil:CFK37_07720 or mft:XA26_42280 or ctc:CTC_01387 or bmb:BruAb1_1314 or msm:MSMEG_4826 or ptb:DER53_04220 or rpa:RPA1709 or mdx:BTO20_07320 or rpa:RPA4799 or reh:H16_B0722 or dpc:A6048_02540 or cdo:CDOO_09020 or myv:G155_00435 or eke:EK0264_09235 or gor:KTR9_2786 or myv:G155_10110 or psey:GU243_03785 or mgo:AFA91_09830 or rhb:NY08_2081 or fal:FRAAL2621 or fre:Franean1_4497 or mdu:MDUV_07610 or mmi:MMAR_3982 or rpd:RPD_4007 or rpt:Rpal_1908 or brk:CWS35_35550 or mcb:Mycch_5799 or mhas:MHAS_01396 or mtuc:J113_21320 or mft:XA26_42240 or rpa:RPA4798 or myv:G155_09760 or psee:FRP1_20730 or rpc:RPC_2197 or myv:G155_19035 or mft:XA26_13360 or mab:MAB_2085 or mit:OCO_13750 or tfr:BR63_17895 or boz:DBV39_08730 or txi:TH3_18520

2. Probable Enoyl-Coa Hydratase/Isomerase, EC 4.2.1.-, 4.2.1.17, 4.2.1.55
   H2O + Crotonyl-CoA ⇌ (S)-3-Hydroxybutyryl-CoA  (cytosol)
   Genes: mdx:BTO20_11995 or mgo:AFA91_27895 or mdx:BTO20_11110 or mgo:AFA91_09850 or abs:AZOBR_p310045 or mdx:BTO20_33535 or mdx:BTO20_08115 or mft:XA26_42660 or msm:MSMEG_5495 or msb:LJ00_08695 or mdx:BTO20_24190 or mdx:BTO20_04810 or mcht:MCHIJ_42380 or paut:Pdca_44060 or msb:LJ00_23620 or myv:G155_06205 or mmal:CKJ54_03765 or mdx:BTO20_30955 or myv:G155_28395 or mft:XA26_11260 or mft:XA26_47150 or mrh:MycrhN_6191 or msa:Mycsm_00965 or msa:Mycsm_02105 or myv:G155_14235 or myv:G155_10005 or mft:XA26_19940 or msm:MSMEG_1390 or pnp:IJ22_32830 or mll:B1R94_08875 or myv:G155_22525 or sdf:ACG33_12435 or mgo:AFA91_10785 or pcr:Pcryo_1234 or mdx:BTO20_31090 or myv:G155_12375 or msm:MSMEG_1331 or dih:G7047_23800 or dex:HWD60_13890 or myv:G155_20775

3. (S)-3-Hydroxybutanoyl-CoA 3-epimerase, EC 5.1.2.3
   (S)-3-Hydroxybutyryl-CoA ⇌ (R)-3-Hydroxybutanoyl-CoA  (cytosol)
   Genes: mft:XA26_11260

4. Long-Chain-3-Hydroxyacyl-Coa Dehydrogenase, EC 1.1.1.211, 1.1.1.35
   NAD + (S)-3-Hydroxybutyryl-CoA ⇌ NADH + H+ + Acetoacetyl-CoA  (cytosol)
   Genes: mft:XA26_11260 or cbw:RR42_s3042

5. Acetyl-Coa C-Acyltransferase, Putative / 3-Ketoacyl-Coa Thiolase, Putative, EC 2.3.1.9
   2 Acetyl-CoA ⇌ Acetoacetyl-CoA + CoA  (cytosol)
   Genes: mdx:BTO20_28920 or mdx:BTO20_09950 or reh:H16_A2148 or msm:MSMEG_6008 or sjp:SJA_C1-02090 or fre:Franean1_3389 or mab:MAB_2042c or mll:B1R94_24070 or amyy:YIM_20775 or pmad:BAY61_16040 or myv:G155_04795 or mgo:AFA91_29440 or mdx:BTO20_31400 or barc:AOA65_0022 or myv:G155_01490 or mthn:4412656_03009 or msg:MSMEI_2182 or ntp:CRH09_19100 or nno:NONO_c37230 or mdx:BTO20_08135 or msm:MSMEG_2207 or myv:G155_16405 or axn:AX27061_0112 or abf:AMK58_22500

6. Glutaryl-CoA:(acceptor) 2,3-oxidoreductase (decarboxylating), EC 1.3.99.7
   FAD + H+ + Glutaryl-CoA ⇌ CO2 + Crotonyl-CoA + FADH2  (cytosol)
   Genes: msm:MSMEG_2466 or msm:MSMEG_6686

7. Lauroyl-CoA:(acceptor) 2,3-oxidoreductase, EC 1.3.3.6, 1.3.99.-, 1.3.99.13
   (2E)-Dodecenoyl-CoA + FADH2 → Lauroyl-CoA + FAD  (cytosol)
   Genes: bxe:Bxe_C0702 or rrs:RoseRS_2972 or sand:H3309_14440 or rpa:RPA1710 or mgo:AFA91_28680 or mfj:MFLOJ_12320 or mft:XA26_42280 or msm:MSMEG_4826 or rpa:RPA1709 or mdx:BTO20_07320 or rpa:RPA4799 or reh:H16_B0722 or dpc:A6048_02540 or cdo:CDOO_09020 or myv:G155_00435 or eke:EK0264_09235 or gor:KTR9_2786 or myv:G155_10110 or psey:GU243_03785 or mgo:AFA91_09830 or rhb:NY08_2081 or fal:FRAAL2621 or fre:Franean1_4497 or mdu:MDUV_07610 or mmi:MMAR_3982 or rpd:RPD_4007 or rpt:Rpal_1908 or brk:CWS35_35550 or mcb:Mycch_5799 or mhas:MHAS_01396 or mtuc:J113_21320 or mft:XA26_42240 or rpa:RPA4798 or myv:G155_09760 or psee:FRP1_20730 or rpc:RPC_2197 or myv:G155_19035 or mft:XA26_13360 or mab:MAB_2085 or mit:OCO_13750 or boz:DBV39_08730

8. Octanoyl-CoA:oxygen 2-oxidoreductase, EC 1.3.3.6, 1.3.99.-, 1.3.99.13
   (2E)-Octenoyl-CoA + FADH2 → Octanoyl-CoA + FAD  (cytosol)
   Genes: bxe:Bxe_C0702 or rrs:RoseRS_2972 or sand:H3309_14440 or rpa:RPA1710 or mgo:AFA91_28680 or mfj:MFLOJ_12320 or mft:XA26_42280 or msm:MSMEG_4826 or rpa:RPA1709 or mdx:BTO20_07320 or rpa:RPA4799 or reh:H16_B0722 or dpc:A6048_02540 or cdo:CDOO_09020 or myv:G155_00435 or eke:EK0264_09235 or gor:KTR9_2786 or myv:G155_10110 or psey:GU243_03785 or mgo:AFA91_09830 or rhb:NY08_2081 or fal:FRAAL2621 or fre:Franean1_4497 or mdu:MDUV_07610 or mmi:MMAR_3982 or rpd:RPD_4007 or rpt:Rpal_1908 or brk:CWS35_35550 or mcb:Mycch_5799 or mhas:MHAS_01396 or mtuc:J113_21320 or mft:XA26_42240 or rpa:RPA4798 or myv:G155_09760 or psee:FRP1_20730 or rpc:RPC_2197 or myv:G155_19035 or mft:XA26_13360 or mab:MAB_2085 or mit:OCO_13750 or boz:DBV39_08730

9. Decanoyl-CoA:(acceptor) 2,3-oxidoreductase, EC 1.3.3.6, 1.3.99.-, 1.3.99.13
   (2E)-Decenoyl-CoA + FADH2 → Decanoyl-CoA + FAD  (cytosol)
   Genes: bxe:Bxe_C0702 or rrs:RoseRS_2972 or sand:H3309_14440 or rpa:RPA1710 or mgo:AFA91_28680 or mfj:MFLOJ_12320 or mft:XA26_42280 or msm:MSMEG_4826 or rpa:RPA1709 or mdx:BTO20_07320 or rpa:RPA4799 or reh:H16_B0722 or dpc:A6048_02540 or cdo:CDOO_09020 or myv:G155_00435 or eke:EK0264_09235 or gor:KTR9_2786 or myv:G155_10110 or psey:GU243_03785 or mgo:AFA91_09830 or rhb:NY08_2081 or fal:FRAAL2621 or fre:Franean1_4497 or mdu:MDUV_07610 or mmi:MMAR_3982 or rpd:RPD_4007 or rpt:Rpal_1908 or brk:CWS35_35550 or mcb:Mycch_5799 or mhas:MHAS_01396 or mtuc:J113_21320 or mft:XA26_42240 or rpa:RPA4798 or myv:G155_09760 or psee:FRP1_20730 or rpc:RPC_2197 or myv:G155_19035 or mft:XA26_13360 or mab:MAB_2085 or mit:OCO_13750 or boz:DBV39_08730

10. primary_alcohol:NAD+ oxidoreductase, EC 1.1.1.1, 1.1.1.71
   1-Alcohol + NAD ⇌ NADH + H+ + RCHO  (cytosol)
   Genes: mye:AB431_24745 or pca:Pcar_2506 or mdx:BTO20_30845 or dlu:A6035_00635 or bts:Btus_1061 or mab:MAB_2041c or mgo:AFA91_21805 or bul:BW21_1944 or cpi:Cpin_5047 or lbj:LBJ_2359 or xtn:FD63_12545 or msm:MSMEG_3464 or rpc:RPC_2974 or mdx:BTO20_35350 or mhas:MHAS_03650 or msm:MSMEG_1138 or nad:NCTC11293_05233 or msm:MSMEG_2048 or reh:H16_B1699 or mft:XA26_02520 or hya:HY04AAS1_1631 or msm:MSMEG_0127 or mva:Mvan_5450 or nfa:NFA_16040 or msm:MSMEG_6616 or reu:Reut_C6321 or reh:H16_B0517 or bxe:Bxe_B2357

11. Aldehyde:NAD+ oxidoreductase, EC 1.2.1.3, 1.2.1.5
   H2O + NAD + RCHO ⇌ Fatty acid + NADH + 2 H+  (cytosol)
   Genes: mft:XA26_41770 or myv:G155_20525 or mft:XA26_28610 or mauu:NCTC10437_02728 or mft:XA26_02710 or msb:LJ00_08790 or myv:G155_12000 or bxe:Bxe_B1418 or myo:OEM_34260 or amd:AMED_7134 or myv:G155_10815 or cnc:CNE_BB1p05400 or myv:G155_01350 or mdx:BTO20_30810 or rhod:AOT96_30700 or bxe:Bxe_A0172

12. cis,cis-3,6-Dodecadienoyl-CoA delta3-cis-delta2-trans-isomerase, EC 5.3.3.8
   cis,cis-3,6-Dodecadienoyl-CoA ⇌ trans,cis-Lauro-2,6-dienoyl-CoA  (cytosol)
   Genes: noz:DMB37_01555

Genes: bxe:Bxe_C0702, sje:AAV35_002160, rrs:RoseRS_2972, sand:H3309_14440, reh:H16_B0752, rpa:RPA1710, tfr:BR63_10740, mgo:AFA91_28680, mfj:MFLOJ_12320, vil:CFK37_07720, mft:XA26_42280, ctc:CTC_01387, bmb:BruAb1_1314, msm:MSMEG_4826, ptb:DER53_04220, rpa:RPA1709, mdx:BTO20_07320, rpa:RPA4799, reh:H16_B0722, dpc:A6048_02540, cdo:CDOO_09020, myv:G155_00435, eke:EK0264_09235, gor:KTR9_2786, myv:G155_10110, psey:GU243_03785, mgo:AFA91_09830, rhb:NY08_2081, fal:FRAAL2621, fre:Franean1_4497, mdu:MDUV_07610, mmi:MMAR_3982, rpd:RPD_4007, rpt:Rpal_1908, brk:CWS35_35550, mcb:Mycch_5799, mhas:MHAS_01396, mtuc:J113_21320, mft:XA26_42240, rpa:RPA4798, myv:G155_09760, psee:FRP1_20730, rpc:RPC_2197, myv:G155_19035, mft:XA26_13360, mab:MAB_2085, mit:OCO_13750, tfr:BR63_17895, boz:DBV39_08730, txi:TH3_18520, mdx:BTO20_11995, mgo:AFA91_27895, mdx:BTO20_11110, mgo:AFA91_09850, abs:AZOBR_p310045, mdx:BTO20_33535, mdx:BTO20_08115, mft:XA26_42660, msm:MSMEG_5495, msb:LJ00_08695, mdx:BTO20_24190, mdx:BTO20_04810, mcht:MCHIJ_42380, paut:Pdca_44060, msb:LJ00_23620, myv:G155_06205, mmal:CKJ54_03765, mdx:BTO20_30955, myv:G155_28395, mft:XA26_11260, mft:XA26_47150, mrh:MycrhN_6191, msa:Mycsm_00965, msa:Mycsm_02105, myv:G155_14235, myv:G155_10005, mft:XA26_19940, msm:MSMEG_1390, pnp:IJ22_32830, mll:B1R94_08875, myv:G155_22525, sdf:ACG33_12435, mgo:AFA91_10785, pcr:Pcryo_1234, mdx:BTO20_31090, myv:G155_12375, msm:MSMEG_1331, dih:G7047_23800, dex:HWD60_13890, myv:G155_20775, mye:AB431_24745, pca:Pcar_2506, mdx:BTO20_30845, dlu:A6035_00635, bts:Btus_1061, mab:MAB_2041c, mgo:AFA91_21805, bul:BW21_1944, cpi:Cpin_5047, lbj:LBJ_2359, xtn:FD63_12545, msm:MSMEG_3464, rpc:RPC_2974, mdx:BTO20_35350, mhas:MHAS_03650, msm:MSMEG_1138, nad:NCTC11293_05233, msm:MSMEG_2048, reh:H16_B1699, mft:XA26_02520, hya:HY04AAS1_1631, msm:MSMEG_0127, mva:Mvan_5450, nfa:NFA_16040, msm:MSMEG_6616, reu:Reut_C6321, reh:H16_B0517, bxe:Bxe_B2357, mft:XA26_41770, myv:G155_20525, mft:XA26_28610, mauu:NCTC10437_02728, mft:XA26_02710, msb:LJ00_08790, myv:G155_12000, bxe:Bxe_B1418, myo:OEM_34260, amd:AMED_7134, myv:G155_10815, cnc:CNE_BB1p05400, myv:G155_01350, mdx:BTO20_30810, rhod:AOT96_30700, bxe:Bxe_A0172, mdx:BTO20_28920, mdx:BTO20_09950, reh:H16_A2148, msm:MSMEG_6008, sjp:SJA_C1-02090, fre:Franean1_3389, mab:MAB_2042c, mll:B1R94_24070, amyy:YIM_20775, pmad:BAY61_16040, myv:G155_04795, mgo:AFA91_29440, mdx:BTO20_31400, barc:AOA65_0022, myv:G155_01490, mthn:4412656_03009, msg:MSMEI_2182, ntp:CRH09_19100, nno:NONO_c37230, mdx:BTO20_08135, msm:MSMEG_2207, myv:G155_16405, axn:AX27061_0112, abf:AMK58_22500, msm:MSMEG_2466, msm:MSMEG_6686, cbw:RR42_s3042, noz:DMB37_01555

Subsystem: Fatty Acid Degradation